One subsystem of Roseibacterium-elongatum (paromita98/RECONSTRUCTION-OF-GENOME-SCALE-METABOLIC-MODEL), a genome-scale metabolic model of Roseicyclus elongatus: 3 reactions.

reaction | equation | compartment | EC | gene rule | PMID
Dimethylallyl-diphosphate:isopentenyl-diphosphate | Isopentenyldiphosphate + DMAPP <-> PPi + H+ + Geranyldiphosphate | cytosol | 2.5.1.1 | - | -
Geranyl-diphosphate:isopentenyl-diphosphate geranyltrans-transferase | Isopentenyldiphosphate + Geranyldiphosphate -> PPi + H+ + Farnesyldiphosphate | cytosol | 2.5.1.10 | - | -
trans,trans-Farnesyl-diphosphate:isopentenyl-diphosphate farnesyltranstransferase | Isopentenyldiphosphate + Farnesyldiphosphate -> PPi + H+ + Geranylgeranyl diphosphate | cytosol | 2.5.1.29 | - | -

Subsystem: stellatic acid biosynthesis